Methane metabolism in Lacticaseibacillus paracasei subsp. tolerans Lpl7
Subsystem of Lactobacillus paracasei subsp. tolerans Lpl7 (Tjmoutinho/Lactobacillus), a genome-scale metabolic model of Lacticaseibacillus paracasei subsp. tolerans Lpl7. It holds 4 reactions and 8 genes.
The model file names no subsystems; reactions are grouped by the subsystem or pathway that their identifiers have in BiGG, VMH, KEGG or MetaCyc, so a group may be only a fragment of its pathway.

1. D-arabino-hex-3-ulose-6-phosphate isomerase (rxn03644_c), EC 5.3.1.27
   D-arabino-6-Phospho-hex-3-ulose <=> D-fructose-6-phosphate  (cytosol)
   Genes: 1256230_._3_._peg_._2411 or 1256230_._3_._peg_._2666 or 1256230_._3_._peg_._2871

2. ATP:D-fructose-6-phosphate 1-phosphotransferase (rxn00545_c), EC 2.7.1.11
   ATP + D-fructose-6-phosphate <=> ADP + H+ + D-fructose-1,6-bisphosphate  (cytosol)
   Genes: 1256230_._3_._peg_._61 or 1256230_._3_._peg_._596

3. D-Fructose-1,6-bisphosphate 1-phosphohydrolase (rxn00549_c), EC 3.1.3.11
   H2O + D-fructose-1,6-bisphosphate => Phosphate + D-fructose-6-phosphate  (cytosol)
   Genes: 1256230_._3_._peg_._943 or 1256230_._3_._peg_._595

4. D-fructose-1,6-bisphosphate D-glyceraldehyde-3-phosphate-lyase (glycerone-phosphate-forming) (rxn00786_c), EC 4.1.2.13
   D-fructose-1,6-bisphosphate <=> Glycerone-phosphate + Glyceraldehyde3-phosphate  (cytosol)
   Genes: 1256230_._3_._peg_._1636